# Cardiolipin Biosynthesis CL(13:0/a-17:0/18:2(9Z,11Z)/24:0) (SMP0271157)

Organism: Mus musculus
Category: Metabolite Pathway / Metabolic

## Description
Cardiolipin (CL) is an important component of the inner mitochondrial membrane where it constitutes about 20% of the total lipid composition. It is essential for the optimal function of numerous enzymes that are involved in mitochondrial energy metabolism (Wikipedia). Cardiolipin biosynthesis occurs mainly in the mitochondria, but there also exists an alternative synthesis route for CDP-diacylglycerol that takes place in the endoplasmic reticulum. This second route may supplement this pathway. All membrane-localized enzymes are coloured dark green in the image. First, dihydroxyacetone phosphate (or glycerone phosphate) from glycolysis is used by the cytosolic enzyme glycerol-3-phosphate dehydrogenase [NAD(+)] to synthesize sn-glycerol 3-phosphate. Second, the mitochondrial outer membrane enzyme glycerol-3-phosphate acyltransferase esterifies an acyl-group to the sn-1 position of sn-glycerol 3-phosphate to form 1-acyl-sn-glycerol 3-phosphate (lysophosphatidic acid or LPA). Third, the enzyme 1-acyl-sn-glycerol-3-phosphate acyltransferase converts LPA into phosphatidic acid (PA or 1,2-diacyl-sn-glycerol 3-phosphate) by esterifying an acyl-group to the sn-2 position of the glycerol backbone. PA is then transferred to the inner mitochondrial membrane to continue cardiolipin synthesis. Fourth, magnesium-dependent phosphatidate cytidylyltransferase catalyzes the conversion of PA into CDP-diacylglycerol. Fifth, CDP-diacylglycerol--glycerol-3-phosphate 3-phosphatidyltransferase synthesizes phosphatidylglycerophosphate (PGP). Sixth, phosphatidylglycerophosphatase and protein-tyrosine phosphatase dephosphorylates PGP to form phosphatidylglycerol (PG). Last, cardiolipin synthase catalyzes the synthesis of cardiolipin by transferring a phosphatidyl group from a second CDP-diacylglycerol to PG. It requires a divalent metal cation cofactor.

## References
PMID 3027100, PMID 3755721, PMID 3015943, PMID 1721057, PMID 16682971, PMID 16141072